1496.6006.PATRIC.KEGGprot.bhi (csbl/cdifficile_diet_interactions): Glyoxylate and dicarboxylate metabolism
Organism: an organism or community that the file does not name
9 reactions and 18 genes.
The model file names no subsystems; reactions are grouped by the subsystem or pathway that their identifiers have in BiGG, VMH, KEGG or MetaCyc, so a group may be only a fragment of its pathway.
Gene identifiers with a prefix, such as cdc:CD196_0040, appear to be sequence matches in KEGG and can belong to other species.

1. Aminomethyltransferase (rxn19763_c), EC 1.4.4.2, 1.8.1.4, 2.1.2.10
   Glycine + Tetrahydrofolate + NAD <=> 5-10-Methylenetetrahydrofolate + NADH + CO2 + NH3  (cytosol)
   Genes: cdc:CD196_0040 or cdf:CD630_07230 or cdc:CD196_1580 or cdf:CD630_07290 or cdc:CD196_1581

2. 2-Keto-4-Hydroxyglutaric Aldolase (rxn18964_c), EC 4.1.3.16, 4.1.3.42
   4-Hydroxy-2-oxoglutarate <=> Glyoxalate + Pyruvate  (cytosol)
   Genes: cdf:CD630_36260

3. Oxalate Decarboxylase (rxn34248_c), EC 4.1.1.2
   Oxalate + H+ => CO2 + Formate  (cytosol)
   Genes: bbar:RHAL1_03023

4. Nad+ Oxidoreductase (rxn33328_c), EC 1.17.1.9, 1.2.1.2
   NAD + Formate => NADH + CO2  (cytosol)
   Genes: colw:A3Q33_18170 or soh:D1869_01445 or chv:CHELV3228_0140 or tos:Theos_1375 or laqu:R2C4_16760

5. Phosphoglycolate Phosphatase, Glyoxysomal (rxn35247_c), EC 3.1.3.18
   2-Phosphoglycolate + H2O => Glycolate + Phosphate  (cytosol)
   Genes: cdc:CD196_3397 or cdf:CD630_25730

6. (S)-2-Hydroxy-Acid Oxidase (rxn34231_c), EC 1.1.3.15
   O2 + Glycolate => H2O2 + Glyoxalate  (cytosol)
   Genes: cdf:CD630_11730 or bts:Btus_1991

7. CAT (rxn31381_c), EC 1.11.1.21, 1.11.1.6
   2 H2O2 => 2 H2O + O2  (cytosol)
   Genes: rsa:RSal33209_0845

8. (R)-Glycerate:NADP+ oxidoreductase (rxn01281_c), EC 1.1.1.60
   NADP + Glycerate <=> Tartronate semialdehyde + NADPH + H+  (cytosol)
   Genes: cdc:CD196_2655

9. 2-Hydroxy-3-Oxopropionate Reductase (rxn34233_c), EC 1.1.1.60
   NAD + Glycerate <=> NADH + H+ + Tartronate semialdehyde  (cytosol)
   Genes: cdc:CD196_2655